Glycerophospholipid metabolism in Mycoplasma hominis ATCC 23114
Subsystem of EMBL GEMs Mycoplasma hominis ATCC 23114, a genome-scale metabolic model of Mycoplasma hominis ATCC 23114. It holds 84 reactions and 5 genes.
The model file names no subsystems; reactions are grouped by the subsystem or pathway that their identifiers have in BiGG, VMH, KEGG or MetaCyc, so a group may be only a fragment of its pathway.

- 2-Acyl-sn-glycero-3-phosphoethanolamine (n-C14:0) + ATP + Tetradecanoate (n-C14:0) -> AMP + Phosphatidylethanolamine (ditetradecanoyl, n-C14:0) + Diphosphate in the cytosol. 2-acyl-glycerophospho-ethanolamine acyltransferase (n-C14:0), no gene assigned.
- 2-Acyl-sn-glycero-3-phosphoethanolamine (n-C14:1) + ATP + Tetradecenoate (n-C14:1) -> AMP + Phosphatidylethanolamine (ditetradec-7-enoyl, n-C14:1) + Diphosphate in the cytosol. 2-acyl-glycerophospho-ethanolamine acyltransferase (n-C14:1), no gene assigned.
- 2-Acyl-sn-glycero-3-phosphoethanolamine (n-C16:0) + ATP + Hexadecanoate (n-C16:0) -> AMP + Phosphatidylethanolamine (dihexadecanoyl, n-C16:0) + Diphosphate in the cytosol. 2-acyl-glycerophospho-ethanolamine acyltransferase (n-C16:0) (EC 2.3.1.40), no gene assigned.
- 2-Acyl-sn-glycero-3-phosphoethanolamine (n-C16:1) + ATP + Hexadecenoate (n-C16:1) -> AMP + Phosphatidylethanolamine (dihexadec-9enoyl, n-C16:1) + Diphosphate in the cytosol. 2-acyl-glycerophospho-ethanolamine acyltransferase (n-C16:1), no gene assigned.
- 2-Acyl-sn-glycero-3-phosphoethanolamine (n-C18:0) + ATP + Octadecanoate (n-C18:0) -> AMP + Phosphatidylethanolamine (dioctadecanoyl, n-C18:0) + Diphosphate in the cytosol. 2-acyl-glycerophospho-ethanolamine acyltransferase (n-C18:0) (EC 2.3.1.40), no gene assigned.
- 2-Acyl-sn-glycero-3-phosphoethanolamine (n-C18:1) + ATP + Octadecenoate (n-C18:1) -> AMP + Phosphatidylethanolamine (dioctadec-11-enoyl, n-C18:1) + Diphosphate in the cytosol. 2-acyl-glycerophospho-ethanolamine acyltransferase (n-C18:1), no gene assigned.
- 2-Acyl-sn-glycero-3-phosphoglycerol (n-C14:0) + ATP + Tetradecanoate (n-C14:0) -> AMP + Phosphatidylglycerol (ditetradecanoyl, n-C14:0) + Diphosphate in the cytosol. 2-acyl-glycerophospho-glycerol acyltransferase (n-C14:0), no gene assigned.
- 2-Acyl-sn-glycero-3-phosphoglycerol (n-C16:0) + ATP + Hexadecanoate (n-C16:0) -> AMP + Phosphatidylglycerol (dihexadecanoyl, n-C16:0) + Diphosphate in the cytosol. 2-acyl-glycerophospho-glycerol acyltransferase (n-C16:0), no gene assigned.
- 2-Acyl-sn-glycero-3-phosphoglycerol (n-C18:0) + ATP + Octadecanoate (n-C18:0) -> AMP + Phosphatidylglycerol (dioctadecanoyl, n-C18:0) + Diphosphate in the cytosol. 2-acyl-glycerophospho-glycerol acyltransferase (n-C18:0), no gene assigned.
- 2-Acyl-sn-glycero-3-phosphoglycerol (n-C18:1) + ATP + Octadecenoate (n-C18:1) -> AMP + Phosphatidylglycerol (dioctadec-11-enoyl, n-C18:1) + Diphosphate in the cytosol. 2-acyl-glycerophospho-glycerol acyltransferase (n-C18:1), no gene assigned.
- 1,2-Diacyl-sn-glycerol (ditetradecanoyl, n-C14:0) + ATP -> ADP + H+ + 1,2-ditetradecanoyl-sn-glycerol 3-phosphate in the cytosol. Diacylglycerol kinase (n-C14:0), no gene assigned.
- CTP + H+ + 1,2-ditetradecanoyl-sn-glycerol 3-phosphate -> CDP-1,2-ditetradecanoylglycerol + Diphosphate in the cytosol. CDP-diacylglycerol synthetase (n-C14:0) (EC 2.7.7.41), encoded by WP_012855736.1 or WP_012855800.1.
- CDP-1,2-ditetradecanoylglycerol + Glycerol 3-phosphate -> CMP + H+ + Phosphatidylglycerophosphate (ditetradecanoyl, n-C14:0) in the cytosol. Phosphatidylglycerol synthase (n-C14:0), encoded by WP_012855484.1.
- 1,2-Diacyl-sn-glycerol (dihexadecanoyl, n-C16:0) + ATP -> ADP + H+ + 1,2-dihexadecanoyl-sn-glycerol 3-phosphate in the cytosol. Diacylglycerol kinase (n-C16:0) (EC 2.7.1.107), no gene assigned.
- CTP + H+ + 1,2-dihexadecanoyl-sn-glycerol 3-phosphate -> CDP-1,2-dihexadecanoylglycerol + Diphosphate in the cytosol. CDP-diacylglycerol synthetase (n-C16:0) (EC 2.7.7.41), encoded by WP_012855736.1 or WP_012855800.1.
- CDP-1,2-dihexadecanoylglycerol + Glycerol 3-phosphate -> CMP + H+ + Phosphatidylglycerophosphate (dihexadecanoyl, n-C16:0) in the cytosol. Phosphatidylglycerol synthase (n-C16:0) (EC 2.7.8.5), encoded by WP_012855484.1.
- 1,2-Diacyl-sn-glycerol (dioctadecanoyl, n-C18:0) + ATP -> ADP + H+ + 1,2-dioctadecanoyl-sn-glycerol 3-phosphate in the cytosol. Diacylglycerol kinase (n-C18:0), no gene assigned.
- CTP + H+ + 1,2-dioctadecanoyl-sn-glycerol 3-phosphate -> CDP-1,2-dioctadecanoylglycerol + Diphosphate in the cytosol. CDP-diacylglycerol synthetase (n-C18:0) (EC 2.7.7.41), encoded by WP_012855736.1 or WP_012855800.1.
- CDP-1,2-dioctadecanoylglycerol + Glycerol 3-phosphate -> CMP + H+ + Phosphatidylglycerophosphate (dioctadecanoyl, n-C18:0) in the cytosol. Phosphatidylglycerol synthase (n-C18:0) (EC 2.7.8.5), encoded by WP_012855484.1.
- 1,2-Diacyl-sn-glycerol (dioctadec-11-enoyl, n-C18:1) + ATP -> ADP + H+ + 1,2-dioctadec-11-enoyl-sn-glycerol 3-phosphate in the cytosol. Diacylglycerol kinase (n-C18:1), no gene assigned.
- CTP + H+ + 1,2-dioctadec-11-enoyl-sn-glycerol 3-phosphate -> CDP-1,2-dioctadec-11-enoylglycerol + Diphosphate in the cytosol. CDP-diacylglycerol synthetase (n-C18:1) (EC 2.7.7.41), encoded by WP_012855736.1 or WP_012855800.1.
- CDP-1,2-dioctadec-11-enoylglycerol + Glycerol 3-phosphate -> CMP + H+ + Phosphatidylglycerophosphate (dioctadec-11-enoyl, n-C18:1) in the cytosol. Phosphatidylglycerol synthase (n-C18:1) (EC 2.7.8.5), encoded by WP_012855484.1.
- 2-dodecanoyl-sn-glycerol 3-phosphate + H2O -> Dodecanoate (n-C12:0) + Glycerol 3-phosphate + 2 H+ in the cytosol. Lysophospholipase L2 (2-acylglycerophosphotidate, n-C12:0) (EC 3.1.1.5), no gene assigned.
- 2-Acyl-sn-glycero-3-phosphoethanolamine (n-C12:0) + ATP + Dodecanoate (n-C12:0) -> AMP + Phosphatidylethanolamine (didodecanoyl, n-C12:0) + Diphosphate in the cytosol. 2-acyl-glycerophospho-ethanolamine acyltransferase (n-C12:0), no gene assigned.
- 2-Acyl-sn-glycero-3-phosphoglycerol (n-C12:0) + ATP + Dodecanoate (n-C12:0) -> AMP + Phosphatidylglycerol (didodecanoyl, n-C12:0) + Diphosphate in the cytosol. 2-acyl-glycerophospho-glycerol acyltransferase (n-C12:0), no gene assigned.
- Dodecanoyl-ACP (n-C12:0ACP) + Glycerol 3-phosphate -> 1-dodecanoyl-sn-glycerol 3-phosphate + Acyl carrier protein in the cytosol. Glycerol-3-phosphate acyltransferase (C12:0) (EC 2.3.1.15), encoded by WP_012855742.1.
- 1-dodecanoyl-sn-glycerol 3-phosphate + Dodecanoyl-ACP (n-C12:0ACP) -> Acyl carrier protein + 1,2-didodecanoyl-sn-glycerol 3-phosphate in the cytosol. 1-tetradecanoyl-sn-glycerol 3-phosphate O-acyltransferase (n-C12:0) (EC 2.3.1.51), encoded by WP_012855316.1.
- CTP + H+ + 1,2-didodecanoyl-sn-glycerol 3-phosphate -> CDP-1,2-didodecanoylglycerol + Diphosphate in the cytosol. CDP-diacylglycerol synthetase (n-C12:0) (EC 2.7.7.41), encoded by WP_012855736.1 or WP_012855800.1.
- CDP-1,2-didodecanoylglycerol + Glycerol 3-phosphate -> CMP + H+ + Phosphatidylglycerophosphate (didodecanoyl, n-C12:0) in the cytosol. Phosphatidylglycerol synthase (n-C12:0) (EC 2.7.8.5), encoded by WP_012855484.1.
- Glycerol 3-phosphate + Myristoyl-ACP (n-C14:0ACP) -> 1-tetradecanoyl-sn-glycerol 3-phosphate + Acyl carrier protein in the cytosol. Glycerol-3-phosphate acyltransferase (C14:0) (EC 2.3.1.15), encoded by WP_012855742.1.
- 1-tetradecanoyl-sn-glycerol 3-phosphate + Myristoyl-ACP (n-C14:0ACP) -> Acyl carrier protein + 1,2-ditetradecanoyl-sn-glycerol 3-phosphate in the cytosol. 1-tetradecanoyl-sn-glycerol 3-phosphate O-acyltransferase (n-C14:0) (EC 2.3.1.51), encoded by WP_012855316.1.
- Glycerol 3-phosphate + Palmitoyl-ACP (n-C16:0ACP) -> 1-hexadecanoyl-sn-glycerol 3-phosphate + Acyl carrier protein in the cytosol. Glycerol-3-phosphate acyltransferase (C16:0) (EC 2.3.1.15), encoded by WP_012855742.1.
- 1-hexadecanoyl-sn-glycerol 3-phosphate + Palmitoyl-ACP (n-C16:0ACP) -> Acyl carrier protein + 1,2-dihexadecanoyl-sn-glycerol 3-phosphate in the cytosol. 1-hexadecanoyl-sn-glycerol 3-phosphate O-acyltransferase (n-C16:0) (EC 2.3.1.51), encoded by WP_012855316.1.
- Glycerol 3-phosphate + Cis-hexadec-9-enoyl-[acyl-carrier protein] (n-C16:1) -> 1-hexadec-9-enoyl-sn-glycerol 3-phosphate + Acyl carrier protein in the cytosol. Glycerol-3-phosphate acyltransferase (C16:1) (EC 2.3.1.15), encoded by WP_012855742.1.
- 1-hexadec-9-enoyl-sn-glycerol 3-phosphate + Cis-hexadec-9-enoyl-[acyl-carrier protein] (n-C16:1) -> Acyl carrier protein + 1,2-dihexadec-9-enoyl-sn-glycerol 3-phosphate in the cytosol. 1-hexadec-7-enoyl-sn-glycerol 3-phosphate O-acyltransferase (n-C16:1) (EC 2.3.1.51), encoded by WP_012855316.1.
- CTP + H+ + 1,2-dihexadec-9-enoyl-sn-glycerol 3-phosphate -> CDP-1,2-dihexadec-9-enoylglycerol + Diphosphate in the cytosol. CDP-diacylglycerol synthetase (n-C16:1) (EC 2.7.7.41), encoded by WP_012855736.1 or WP_012855800.1.
- CDP-1,2-dihexadec-9-enoylglycerol + Glycerol 3-phosphate -> CMP + H+ + Phosphatidylglycerophosphate (dihexadec-9-enoyl, n-C16:1) in the cytosol. Phosphatidylglycerol synthase (n-C16:1) (EC 2.7.8.5), encoded by WP_012855484.1.
- H2O + Phosphatidylglycerophosphate (dihexadec-9-enoyl, n-C16:1) -> Phosphatidylglycerol (dihexadec-9-enoyl, n-C16:1) + Phosphate in the cytosol. Phosphatidylglycerol phosphate phosphatase (n-C16:1) (EC 3.1.3.27), no gene assigned.
- Glycerol 3-phosphate + Octadecanoyl-ACP (n-C18:0ACP) -> 1-octadecanoyl-sn-glycerol 3-phosphate + Acyl carrier protein in the cytosol. Glycerol-3-phosphate acyltransferase (C18:0) (EC 2.3.1.15), encoded by WP_012855742.1.
- 1-octadecanoyl-sn-glycerol 3-phosphate + Octadecanoyl-ACP (n-C18:0ACP) -> Acyl carrier protein + 1,2-dioctadecanoyl-sn-glycerol 3-phosphate in the cytosol. 1-octadecanoyl-sn-glycerol 3-phosphate O-acyltransferase (n-C18:0) (EC 2.3.1.51), encoded by WP_012855316.1.
- Glycerol 3-phosphate + Cis-octadec-11-enoyl-[acyl-carrier protein] (n-C18:1) -> 1-octadec-11-enoyl-sn-glycerol 3-phosphate + Acyl carrier protein in the cytosol. Glycerol-3-phosphate acyltransferase (C18:1) (EC 2.3.1.15), encoded by WP_012855742.1.
- 1-octadec-11-enoyl-sn-glycerol 3-phosphate + Cis-octadec-11-enoyl-[acyl-carrier protein] (n-C18:1) -> Acyl carrier protein + 1,2-dioctadec-11-enoyl-sn-glycerol 3-phosphate in the cytosol. 1-octadec-7-enoyl-sn-glycerol 3-phosphate O-acyltransferase (n-C18:1) (EC 2.3.1.51), encoded by WP_012855316.1.
- H2O + Phosphatidylglycerophosphate (didodecanoyl, n-C12:0) -> Phosphatidylglycerol (didodecanoyl, n-C12:0) + Phosphate in the periplasm. Phosphatidylglycerol phosphate phosphatase (periplasm, n-C14:0) (EC 3.1.3.27), no gene assigned.
- 2 Phosphatidylglycerol (didodecanoyl, n-C12:0) <-> Cardiolipin (tetradodecanoyl, n-C12:0) + Glycerol in the periplasm. Cardiolipin synthase (periplasmic, n-C12:0), no gene assigned.
- Cardiolipin (tetradodecanoyl, n-C12:0) + H2O -> H+ + 1,2-didodecanoyl-sn-glycerol 3-phosphate + Phosphatidylglycerol (didodecanoyl, n-C12:0) in the periplasm. Cardiolipin hydrolase (periplasm, n-C12:0), no gene assigned.
- H2O + 1,2-didodecanoyl-sn-glycerol 3-phosphate -> 2-dodecanoyl-sn-glycerol 3-phosphate + Dodecanoate (n-C12:0) in the periplasm. Phospholipase A1 (phosphatidate, n-C12:0) (periplasm) (EC 3.1.1.32), no gene assigned.
- H2O + Phosphatidylglycerol (didodecanoyl, n-C12:0) -> 2-Acyl-sn-glycero-3-phosphoglycerol (n-C12:0) + Dodecanoate (n-C12:0) + H+ in the periplasm. Phospholipase A1 (phosphatidylglycerol, n-C12:0) (periplasm), no gene assigned.
- 2 Phosphatidylglycerol (ditetradecanoyl, n-C14:0) <-> Cardiolipin (tetratetradecanoyl, n-C14:0) + Glycerol in the periplasm. Cardiolipin synthase (periplasmic, n-C14:0), no gene assigned.
- Cardiolipin (tetratetradecanoyl, n-C14:0) + H2O -> H+ + 1,2-ditetradecanoyl-sn-glycerol 3-phosphate + Phosphatidylglycerol (ditetradecanoyl, n-C14:0) in the periplasm. Cardiolipin hydrolase (periplasm, n-C14:0), no gene assigned.
- H2O + 1,2-ditetradecanoyl-sn-glycerol 3-phosphate -> 1,2-Diacyl-sn-glycerol (ditetradecanoyl, n-C14:0) + Phosphate in the periplasm. Phosphatidate phosphatase (periplasmic, n-C14:0), no gene assigned.
- H2O + 1,2-ditetradecanoyl-sn-glycerol 3-phosphate -> 1-tetradecanoyl-sn-glycerol 3-phosphate + H+ + Tetradecanoate (n-C14:0) in the periplasm. Phospholipase A2 (phosphatidate, n-C14:0) (periplasm) (EC 3.1.1.4), no gene assigned.
- 1-tetradecanoyl-sn-glycerol 3-phosphate + H2O -> Glycerol 3-phosphate + H+ + Tetradecanoate (n-C14:0) in the periplasm. Lysophospholipase L1 (2-acylglycerophosphotidate, n-C14:0) (periplasm) (EC 3.1.1.5), no gene assigned.
- H2O + Phosphatidylglycerol (ditetradecanoyl, n-C14:0) -> 2-Acyl-sn-glycero-3-phosphoglycerol (n-C14:0) + H+ + Tetradecanoate (n-C14:0) in the periplasm. Phospholipase A1 (phosphatidylglycerol, n-C14:0) (periplasm), no gene assigned.
- 2 Phosphatidylglycerol (dihexadecanoyl, n-C16:0) <-> Cardiolipin (tetrahexadecanoyl, n-C16:0) + Glycerol in the periplasm. Cardiolipin synthase (periplasmic, n-C16:0), no gene assigned.
- Cardiolipin (tetrahexadecanoyl, n-C16:0) + H2O -> H+ + 1,2-dihexadecanoyl-sn-glycerol 3-phosphate + Phosphatidylglycerol (dihexadecanoyl, n-C16:0) in the periplasm. Cardiolipin hydrolase (periplasm, n-C16:0), no gene assigned.
- H2O + 1,2-dihexadecanoyl-sn-glycerol 3-phosphate -> 1,2-Diacyl-sn-glycerol (dihexadecanoyl, n-C16:0) + Phosphate in the periplasm. Phosphatidate phosphatase (periplasmic, n-C16:0) (EC 3.1.3.4), no gene assigned.
- H2O + 1,2-dihexadecanoyl-sn-glycerol 3-phosphate -> 1-hexadecanoyl-sn-glycerol 3-phosphate + H+ + Hexadecanoate (n-C16:0) in the periplasm. Phospholipase A2 (phosphatidate, n-C16:0) (periplasm) (EC 3.1.1.4), no gene assigned.
- 1-hexadecanoyl-sn-glycerol 3-phosphate + H2O -> Glycerol 3-phosphate + H+ + Hexadecanoate (n-C16:0) in the periplasm. Lysophospholipase L1 (2-acylglycerophosphotidate, n-C16:0) (periplasm) (EC 3.1.1.5), no gene assigned.
- H2O + Phosphatidylglycerol (dihexadecanoyl, n-C16:0) -> 2-Acyl-sn-glycero-3-phosphoglycerol (n-C16:0) + H+ + Hexadecanoate (n-C16:0) in the periplasm. Phospholipase A1 (phosphatidylglycerol, n-C16:0) (periplasm), no gene assigned.
- 2 Phosphatidylglycerol (dioctadecanoyl, n-C18:0) <-> Cardiolipin (tetraoctadecanoyl, n-C18:0) + Glycerol in the periplasm. Cardiolipin synthase (periplasmic, n-C18:0), no gene assigned.
- Cardiolipin (tetraoctadecanoyl, n-C18:0) + H2O -> H+ + 1,2-dioctadecanoyl-sn-glycerol 3-phosphate + Phosphatidylglycerol (dioctadecanoyl, n-C18:0) in the periplasm. Cardiolipin hydrolase (periplasm, n-C18:0), no gene assigned.
- H2O + 1,2-dioctadecanoyl-sn-glycerol 3-phosphate -> 1,2-Diacyl-sn-glycerol (dioctadecanoyl, n-C18:0) + Phosphate in the periplasm. Phosphatidate phosphatase (periplasmic, n-C18:0), no gene assigned.
- H2O + 1,2-dioctadecanoyl-sn-glycerol 3-phosphate -> 1-octadecanoyl-sn-glycerol 3-phosphate + H+ + Octadecanoate (n-C18:0) in the periplasm. Phospholipase A2 (phosphatidate, n-C18:0) (periplasm) (EC 3.1.1.4), no gene assigned.
- 1-octadecanoyl-sn-glycerol 3-phosphate + H2O -> Glycerol 3-phosphate + H+ + Octadecanoate (n-C18:0) in the periplasm. Lysophospholipase L1 (2-acylglycerophosphotidate, n-C18:0) (periplasm) (EC 3.1.1.5), no gene assigned.
- H2O + Phosphatidylglycerol (dioctadecanoyl, n-C18:0) -> 2-Acyl-sn-glycero-3-phosphoglycerol (n-C18:0) + H+ + Octadecanoate (n-C18:0) in the periplasm. Phospholipase A1 (phosphatidylglycerol, n-C18:0) (periplasm), no gene assigned.
- 2 Phosphatidylglycerol (dioctadec-11-enoyl, n-C18:1) <-> Cardiolipin (tetraoctadec-11-enoyl, n-C18:1) + Glycerol in the periplasm. Cardiolipin synthase (periplasmic, n-C18:1), no gene assigned.
- Cardiolipin (tetraoctadec-11-enoyl, n-C18:1) + H2O -> H+ + 1,2-dioctadec-11-enoyl-sn-glycerol 3-phosphate + Phosphatidylglycerol (dioctadec-11-enoyl, n-C18:1) in the periplasm. Cardiolipin hydrolase (periplasm, n-C18:1), no gene assigned.
- H2O + 1,2-dioctadec-11-enoyl-sn-glycerol 3-phosphate -> 1,2-Diacyl-sn-glycerol (dioctadec-11-enoyl, n-C18:1) + Phosphate in the periplasm. Phosphatidate phosphatase (periplasmic, n-C18:1), no gene assigned.
- H2O + 1,2-dioctadec-11-enoyl-sn-glycerol 3-phosphate -> 1-octadec-11-enoyl-sn-glycerol 3-phosphate + H+ + Octadecenoate (n-C18:1) in the periplasm. Phospholipase A2 (phosphatidate, n-C18:1) (periplasm), no gene assigned.
- 1-octadec-11-enoyl-sn-glycerol 3-phosphate + H2O -> Glycerol 3-phosphate + H+ + Octadecenoate (n-C18:1) in the periplasm. Lysophospholipase L1 (2-acylglycerophosphotidate, n-C18:1) (periplasm), no gene assigned.
- H2O + Phosphatidylglycerol (dioctadec-11-enoyl, n-C18:1) -> 2-Acyl-sn-glycero-3-phosphoglycerol (n-C18:1) + H+ + Octadecenoate (n-C18:1) in the periplasm. Phospholipase A1 (phosphatidylglycerol, n-C18:1) (periplasm), no gene assigned.
- H2O + Phosphatidylglycerophosphate (ditetradecanoyl, n-C14:0) -> Phosphatidylglycerol (ditetradecanoyl, n-C14:0) + Phosphate in the periplasm. Phosphatidylglycerol phosphate phosphatase (periplasm, n-C14:0), no gene assigned.
- H2O + Phosphatidylglycerophosphate (dihexadecanoyl, n-C16:0) -> Phosphatidylglycerol (dihexadecanoyl, n-C16:0) + Phosphate in the periplasm. Phosphatidylglycerol phosphate phosphatase (periplasm, n-C16:0) (EC 3.1.3.27), no gene assigned.
- H2O + Phosphatidylglycerophosphate (dioctadecanoyl, n-C18:0) -> Phosphatidylglycerol (dioctadecanoyl, n-C18:0) + Phosphate in the periplasm. Phosphatidylglycerol phosphate phosphatase (periplasm, n-C18:0) (EC 3.1.3.27), no gene assigned.
- H2O + Phosphatidylglycerophosphate (dioctadec-11-enoyl, n-C18:1) -> Phosphatidylglycerol (dioctadec-11-enoyl, n-C18:1) + Phosphate in the periplasm. Phosphatidylglycerol phosphate phosphatase (periplasm, n-C18:1) (EC 3.1.3.27), no gene assigned.
- H2O + Phosphatidylethanolamine (didodecanoyl, n-C12:0) -> 2-Acyl-sn-glycero-3-phosphoethanolamine (n-C12:0) + Dodecanoate (n-C12:0) + H+ in the periplasm. Phospholipase A1 (phosphatidylethanolamine, n-C12:0) (periplasm), no gene assigned.
- H2O + Phosphatidylethanolamine (ditetradecanoyl, n-C14:0) -> 2-Acyl-sn-glycero-3-phosphoethanolamine (n-C14:0) + H+ + Tetradecanoate (n-C14:0) in the periplasm. Phospholipase A1 (phosphatidylethanolamine, n-C14:0) (periplasm), no gene assigned.
- H2O + Phosphatidylethanolamine (ditetradec-7-enoyl, n-C14:1) -> 2-Acyl-sn-glycero-3-phosphoethanolamine (n-C14:1) + H+ + Tetradecenoate (n-C14:1) in the periplasm. Phospholipase A1 (phosphatidylethanolamine, n-C14:1) (periplasm), no gene assigned.
- H2O + Phosphatidylethanolamine (dihexadecanoyl, n-C16:0) -> 2-Acyl-sn-glycero-3-phosphoethanolamine (n-C16:0) + H+ + Hexadecanoate (n-C16:0) in the periplasm. Phospholipase A1 (phosphatidylethanolamine, n-C16:0) (periplasm) (EC 3.1.1.32), no gene assigned.
- H2O + Phosphatidylethanolamine (dihexadec-9enoyl, n-C16:1) -> 2-Acyl-sn-glycero-3-phosphoethanolamine (n-C16:1) + H+ + Hexadecenoate (n-C16:1) in the periplasm. Phospholipase A1 (phosphatidylethanolamine, n-C16:1) (periplasm), no gene assigned.
- H2O + Phosphatidylethanolamine (dioctadecanoyl, n-C18:0) -> 2-Acyl-sn-glycero-3-phosphoethanolamine (n-C18:0) + H+ + Octadecanoate (n-C18:0) in the periplasm. Phospholipase A1 (phosphatidylethanolamine, n-C18:0) (periplasm) (EC 3.1.1.32), no gene assigned.
- H2O + Phosphatidylethanolamine (dioctadec-11-enoyl, n-C18:1) -> 2-Acyl-sn-glycero-3-phosphoethanolamine (n-C18:1) + H+ + Octadecenoate (n-C18:1) in the periplasm. Phospholipase A1 (phosphatidylethanolamine, n-C18:1) (periplasm), no gene assigned.
- H2O + Phosphatidylglycerol (dihexadec-9-enoyl, n-C16:1) -> 1-Acyl-sn-glycero-3-phosphoglycerol (n-C16:1) + H+ + Hexadecenoate (n-C16:1) in the periplasm. Phospholipase A2 (phosphatidylglycerol, n-C16:1) (periplasm), no gene assigned.
- 1-Acyl-sn-glycero-3-phosphoglycerol (n-C16:1) + H2O -> Glycerophosphoglycerol + H+ + Hexadecenoate (n-C16:1) in the periplasm. Lysophospholipase L1 (2-acylglycerophosphoglycerol, n-C16:1) (periplasm), no gene assigned.

Genes: WP_012855316.1, WP_012855736.1, WP_012855800.1, WP_012855742.1, WP_012855484.1